One subsystem of Pseudomonas_aeruginosa_W70332_SEED_model (liaochen1988/Source_code_for_Pseudomonas_Metabolomics_Paper), a genome-scale metabolic model of Pseudomonas aeruginosa: 6 reactions and 5 genes.
The model file names no subsystems; reactions are grouped by the subsystem or pathway that their identifiers have in BiGG, VMH, KEGG or MetaCyc, so a group may be only a fragment of its pathway.

1. catechol:oxygen 1,2-oxidoreductase, EC 1.13.11.1
   O2 + 3,4,6-Trichlorocatechol ⇌ 2 H+ + 2,3,5-Trichloro-cis,cis-muconate  (cytosol_0)
   Genes: fig|287.6630.peg.2837

2. cis 2 Chloro 4 carboxymethylenebut 2 en 1 4 olide cis trans isomerase, EC 5.2.1.10
   cis-2-Chlorodienelactone ⇌ trans-2-Chlorodienelactone  (cytosol_0)
   Genes: fig|287.6630.peg.2873 or fig|287.6630.peg.3452

3. 2,4-dichlorophenol,NADPH:oxygen oxidoreductase(6-hydroxylating), EC 1.14.13.20
   NADPH + O2 + H+ + 2,4-Dichlorophenol ⇌ H2O + NADP + 3,5-Dichlorocatechol  (cytosol_0)
   Genes: fig|287.6630.peg.3359 or fig|287.6630.peg.3966

4. 4 chlorophenol NADPH oxygen oxidoreductase 6 hydroxylating, EC 1.14.13.-, 1.14.13.20, 1.14.13.7
   NADPH + O2 + H+ + p-Chlorophenol ⇌ H2O + NADP + 4-Chlorocatechol  (cytosol_0)
   Genes: fig|287.6630.peg.3359 or fig|287.6630.peg.3966

5. rxn02969, EC 1.13.11.1
   O2 + 4-Chlorocatechol ⇌ 2 H+ + 3-Chloro-cis,cis-muconate  (cytosol_0)
   Genes: fig|287.6630.peg.2837

6. catechol:oxygen 1,2-oxidoreductase, EC 1.13.11.1
   O2 + 3-Chlorocatechol ⇌ 2 H+ + 2-Chloro-cis,cis-muconate  (cytosol_0)
   Genes: fig|287.6630.peg.2837

Subsystem: Chlorocyclohexane and chlorobenzene degradation